KBase model GCF_000194135.1: Fatty Acid Degradation
Organism: Hippea maritima DSM 10411
3 reactions and 3 genes.
The model file names no subsystems; reactions are grouped by the subsystem or pathway that their identifiers have in BiGG, VMH, KEGG or MetaCyc, so a group may be only a fragment of its pathway.

- 2 Acetyl-CoA <=> CoA + Acetoacetyl-CoA in the cytosol. Acetyl-CoA:acetyl-CoA C-acetyltransferase (EC 2.3.1.9), encoded by HIPMA_RS07325 or HIPMA_RS07325.
- (S)-3-Hydroxybutyryl-CoA <=> H2O + Crotonyl-CoA in the cytosol. (S)-3-Hydroxybutanoyl-CoA hydro-lyase (EC 4.2.1.-, 4.2.1.17, 4.2.1.55), encoded by HIPMA_RS07330 and HIPMA_RS03590.
- 8 NADH + 9 Acetyl-CoA + 7 H2O2 + 9 H+ => 8 H2O + 8 NAD + 7 O2 + 8 CoA + Octadecenoyl-CoA in the cytosol. Fatty acid oxidation (double bond on odd num. carbon), peroxisomal, no gene assigned.